Pathway: Riboflavin metabolism - Plasmodium falciparum HB3
KEGG pathway pfh00740
Organism: Plasmodium falciparum HB3 (Eukaryotes > Protists > Alveolates > Apicomplexans)
The steps and any description are KEGG's general ones. This genome's genes are matched to them by orthology.
Class: Metabolism > Metabolism of cofactors and vitamins

Reactions:
FMN => FAD. ATP + FMN <=> Diphosphate + FAD (R00161, EC 2.7.7.2). Catalysed by FAD synthetase: PFHG_02599.
FMN => Riboflavin. FMN + H2O <=> Riboflavin + Orthophosphate (R00548, EC 3.1.3.2). Catalysed by tartrate-resistant acid phosphatase type 5: PFHG_01457.
Prenol => Dimethylallyl phosphate. Prenol + ATP <=> Dimethylallyl phosphate + ADP (R12897, EC 2.7.1.-). Catalysed by hydroxyethylthiazole kinase: PFHG_03975.
